Starch and sucrose metabolism in Blautia hydrogenotrophica DSM 10507
Subsystem of Blautia hydrogenotrophica DSM 10507 (MGXlab/DNNGIOR), a genome-scale metabolic model of Blautia hydrogenotrophica DSM 10507. It holds 20 reactions and 9 genes.

- cellobiose + H2O -> 2 D-glucose in the cytoplasm. 1,4-beta-D-Glucan glucohydrolase (EC 3.2.1.21, 3.2.1.74), no gene assigned.
- Maltose + phosphate <-> beta D-Glucose 1-phosphate + D-glucose in the cytoplasm. Maltose phosphorylase, encoded by 476272.5.peg.2926.
- phosphate + Trehalose <-> beta D-Glucose 1-phosphate + D-glucose in the cytoplasm. alpha,alpha-Trehalose:orthophosphate beta-D-glucosyltransferase, encoded by 476272.5.peg.2926.
- Dextrin + 5 H2O -> 6 D-glucose in the cytoplasm. Maltodextrin glucosidase (dextrin), encoded by 476272.5.peg.1860.
- H2O + Sucrose 6-phosphate -> D-Fructose + D-Glucose 6-phosphate in the cytoplasm. beta-fructofuranosidase (EC 3.2.1.26), encoded by 476272.5.peg.1818.
- H2O + Isomaltose, Brachiose -> 2 D-glucose in the cytoplasm. Isomaltose 6-alpha-D-glucanohydrolase, encoded by 476272.5.peg.1860.
- H2O + alpha,alpha-Trehalose 6-phosphate -> D-Glucose 6-phosphate + D-glucose in the cytoplasm. trehalose-6-phosphate hydrolase (EC 3.2.1.122, 3.2.1.93), encoded by 476272.5.peg.1047.
- Maltose + maltotriose -> D-glucose + Maltotetraose in the cytoplasm. Amylomaltase (maltotriose) (EC 2.4.1.25), encoded by 476272.5.peg.1853.
- Maltose + Maltotetraose -> D-glucose + maltopentaose in the cytoplasm. Amylomaltase (maltotetraose) (EC 2.4.1.25), encoded by 476272.5.peg.1853.
- Maltose + maltopentaose -> D-glucose + Maltohexaose in the cytoplasm. Amylomaltase (maltopentaose) (EC 2.4.1.25), encoded by 476272.5.peg.1853.
- Maltose + Maltohexaose -> D-glucose + maltoheptaose in the cytoplasm. Amylomaltase (maltohexaose) (EC 2.4.1.25), encoded by 476272.5.peg.1853.
- H2O + maltoheptaose -> D-glucose + Maltohexaose in the cytoplasm. Maltodextrin glucosidase (maltoheptaose) (EC 3.2.1.20), encoded by 476272.5.peg.1860.
- H2O + Maltohexaose -> D-glucose + maltopentaose in the cytoplasm. Maltodextrin glucosidase (maltohexaose) (EC 3.2.1.20), encoded by 476272.5.peg.1860.
- H2O + maltopentaose -> D-glucose + Maltotetraose in the cytoplasm. Maltodextrin glucosidase (maltopentaose) (EC 3.2.1.20, 3.2.1.74), encoded by 476272.5.peg.1860.
- H2O + Maltotetraose -> D-glucose + maltotriose in the cytoplasm. Maltodextrin glucosidase (maltotetraose), encoded by 476272.5.peg.1860.
- H2O + maltotriose -> D-glucose + Maltose in the cytoplasm. Maltodextrin Glucosidase (Maltotriose) (EC 3.2.1.20), encoded by 476272.5.peg.1860.
- H2O + Maltose -> 2 D-glucose in the cytoplasm. Alpha-Glucosidase (EC 3.2.1.20), encoded by 476272.5.peg.1860.
- Acetyl-CoA + Maltose <-> Acetyl-maltose + CoA in the cytoplasm. maltose O-acetyltransferase (EC 2.3.1.79), encoded by 476272.5.peg.2129.
- Glycogen + H+ + phosphate <-> D-Glucose 1-phosphate + glycogen(n-1) in the cytoplasm. Glycogen phosphorylase, encoded by 476272.5.peg.1852 or 476272.5.peg.3074.
- ADP alpha-D-glucoside(2-) + glycogen(n-1) <-> ADP + Glycogen in the cytoplasm. Glycogen synthase ADPGlc, encoded by 476272.5.peg.1570.

Genes: 476272.5.peg.1853, 476272.5.peg.1860, 476272.5.peg.1818, 476272.5.peg.1852, 476272.5.peg.3074, 476272.5.peg.1570, 476272.5.peg.2129, 476272.5.peg.2926, 476272.5.peg.1047